Path2Models BMID000000142542: beta-Alanine metabolism
Organism: Marinobacter hydrocarbonoclasticus ATCC 49840
8 reactions and 9 genes.
The model assigns no subsystems; reactions are grouped by the KEGG pathway of their KEGG reaction, so a group may be only a fragment of its pathway. Arrows are two-way because the pipeline did not curate directions.

1. S-adenosylmethioninamine:spermidine 3-aminopropyltransferase (MNXR4895_i), EC 2.5.1.16, 2.5.1.22
   H(+) + 5'-S-methyl-5'-thioadenosine + spermine(4+) <=> spermidine(3+) + S-adenosylmethioninaminium  (intracellular)
   Genes: speE [MARHY0434]

2. 3-Hydroxypropionyl-CoA hydro-lyase (MNXR4458_i), EC 4.2.1.116, 4.2.1.17
   H2O + acryloyl-CoA(4-) <=> 3-hydroxypropanoyl-CoA(4-)  (intracellular)
   Genes: MARHY_RS05055 [MARHY1059] or fadB [MARHY2136] or MARHY_RS11480 [MARHY2411] or MARHY_RS13415 [MARHY2810]

3. (R)-Pantoate:beta-alanine ligase (AMP-forming) (MNXR4088_i), EC 6.3.2.1
   H(+) + diphosphate(3-) + AMP + (R)-pantothenate <=> beta-alanine zwitterion + ATP + (R)-pantoate  (intracellular)
   Genes: panC [MARHY0521]

4. beta-alanine:2-oxoglutarate aminotransferase (MNXR32735_i), EC 2.6.1.19, 2.6.1.55
   3-oxopropanoate + L-glutamate <=> beta-alanine zwitterion + 2-oxoglutarate  (intracellular)
   Genes: MARHY_RS04865 [MARHY1017]

5. L-aspartate 1-carboxy-lyase (beta-alanine-forming) (MNXR855_i), EC 4.1.1.11, 4.1.1.15
   H(+) + L-aspartate(1-) <=> CO(2) + beta-alanine zwitterion  (intracellular)
   Genes: panP [MARHY3487]

6. L-Alanine:3-oxopropanoate aminotransferase (MNXR738_i), EC 2.6.1.18
   3-oxopropanoate + L-alanine zwitterion <=> beta-alanine zwitterion + pyruvate  (intracellular)
   Genes: MARHY_RS04865 [MARHY1017]

7. 3-Oxopropanoate:NAD+ oxidoreductase (decarboxylating, CoA-acetylating) (MNXR3607_i), EC 1.2.1.-, 1.2.1.18, 1.2.1.27
   CoA + 3-oxopropanoate + NAD(+) <=> NADH(2-) + CO(2) + acetyl-CoA(4-)  (intracellular)
   Genes: MARHY_RS05245 [MARHY1098]

8. 3-Oxopropanoate:NADP+ oxidoreductase (decarboxylating, CoA-acetylating) (MNXR5704_i), EC 1.2.1.-, 1.2.1.18
   CO(2) + acetyl-CoA(4-) + NADPH <=> CoA + 3-oxopropanoate + NADP(+)  (intracellular)
   Genes: MARHY_RS05245 [MARHY1098]

Genes: speE, MARHY_RS05055, fadB, MARHY_RS11480, MARHY_RS13415, MARHY_RS05245, MARHY_RS04865, panC, panP